Pathway: Glycerophospholipid metabolism - Flavobacterium psychrophilum V4-24
KEGG pathway fpw00564
Organism: Flavobacterium psychrophilum V4-24 (Prokaryotes > Bacteria > Bacteroidota > Flavobacterium)
Projected from a reference pathway through KEGG orthologs, so not all of it need apply to this organism.
Only part of this genome's gene assignments is listed here.
Class: Metabolism > Lipid metabolism

Phosphatidylethanolamine (PE) biosynthesis, PA => PS => PE (module M00093, complete in this genome)
Step 1: Phosphatidate => CDP-diacylglycerol. CTP + Phosphatidate <=> Diphosphate + CDP-diacylglycerol (R01799, EC 2.7.7.41). Catalysed by phosphatidate cytidylyltransferase: IA04_02945.
Step 2: CDP-diacylglycerol => Phosphatidylserine. CDP-diacylglycerol + L-Serine <=> CMP + Phosphatidylserine (R01800, EC 2.7.8.8). Catalysed by CDP-diacylglycerol---serine O-phosphatidyltransferase: IA04_05835.
Step 3: Phosphatidylserine => Phosphatidylethanolamine. Phosphatidylserine <=> Phosphatidylethanolamine + CO2 (R02055, EC 4.1.1.65). Catalysed by phosphatidylserine decarboxylase: IA04_02950.

Further reactions
- 1,2-Diacyl-sn-glycerol => Phosphatidate. ATP + 1,2-Diacyl-sn-glycerol <=> ADP + Phosphatidate (R02240, EC 2.7.1.107). Catalysed by diacylglycerol kinase (ATP): IA04_07620.
- sn-Glycerol 3-phosphate <=> Glycerone phosphate. sn-Glycerol 3-phosphate + NAD+ <=> Glycerone phosphate + NADH + H+ (R00842, EC 1.1.1.94). Catalysed by glycerol-3-phosphate dehydrogenase (NAD(P)+): IA04_00640.
- 1-Acyl-sn-glycerol 3-phosphate => Phosphatidate. Phosphatidate + CoA <=> 1-Acyl-sn-glycerol 3-phosphate + Acyl-CoA (R02241, EC 2.3.1.51). Catalysed by 1-acyl-sn-glycerol-3-phosphate acyltransferase: IA04_00195, IA04_10985.
- sn-Glycerol 3-phosphate <=> Glycerone phosphate. sn-Glycerol 3-phosphate + NADP+ <=> Glycerone phosphate + NADPH + H+ (R00844, EC 1.1.1.94). Catalysed by glycerol-3-phosphate dehydrogenase (NAD(P)+): IA04_00640.

Modules complete in this genome
- Phosphatidylethanolamine (PE) biosynthesis, PA => PS => PE (M00093)
